One subsystem of AGORA2 Escherichia coli DEC9D, a genome-scale metabolic model of Escherichia coli DEC9D, version 2.01: 5 reactions and 6 genes.

1. 6-phospho-3-hexuloisomerase, EC 5.3.1.27
   D-arabino-6-Phospho-hex-3-ulose <-> D-Fructose 6-phosphate  (cytosol)
   Genes: WP_001149582.1 or BD26_RS05215
   MetaNetX MNXR85335

2. alpha,beta-Dihydroxyethyl-TPP:formaldehyde glycolaldehydetransferase
   alpha,beta-Dihydroxyethyl-ThDP + formaldehyde <-> glycerone + H+ + Thiamine diphosphate  (cytosol)
   Genes: WP_000006806.1

3. D-Xylulose-5-phosphate:formaldehyde glycolaldehydetransferase
   formaldehyde + D-xylulose 5-phosphate(2-) <-> glycerone + Glyceraldehyde 3-phosphate  (cytosol)
   Genes: WP_000006806.1

4. formaldehyde dehydrogenase, EC 1.1.1, 1.1.1.284
   hydroxymethylglutathione + NAD+ <-> S-formylglutathionate(1-) + H+ + NADH  (cytosol)
   Genes: WP_000842102.1 or BD26_RS22535
   MetaNetX MNXR2062

5. S-(hydroxymethyl)glutathione:NADP+ oxidoreductase, EC 1.1.1.284
   S-(hydroxymethyl)glutathione(1-) + NADP+ <-> S-formylglutathionate(1-) + H+ + NADPH  (cytosol)
   Genes: WP_000646160.1 or (WP_000842102.1 or BD26_RS22535)
   MetaNetX MNXR8605

Subsystem: Methane metabolism